# Methane metabolism - Pseudomonas aeruginosa PAO1
KEGG pathway pae00680
Organism: Pseudomonas aeruginosa PAO1 (Prokaryotes > Bacteria > other Gammaproteobacteria > Pseudomonas)
Projected from a reference pathway through KEGG orthologs, so not all of it need apply to this organism.
Class: Metabolism > Energy metabolism

Methane is metabolized principally by methanotrophs and methanogens in the global carbon cycle. Methanotrophs consume methane as the only source of carbon, while methanogens produce methane as a metabolic byproduct. Methylotrophs, which are microorganisms that can obtain energy for growth by oxidizing one-carbon compounds, such as methanol and methane, are situated between methanotrophs and methanogens. Methanogens can obtain energy for growth by converting a limited number of substrates to methane under anaerobic conditions. Three types of methanogenic pathways are known: CO2 to methane, methanol to methane, and acetate to methane. Methanogens use 2-mercaptoethanesulfonate (CoM; coenzyme M) as the terminal methyl carrier in methanogenesis and have four enzymes for CoM biosynthesis. Coenzyme B-Coenzyme M heterodisulfide reductase (Hdr), requiring for the final reaction steps of methanogenic pathway, is divided into two types: cytoplasmic HdrABC in most methanogens and membrane-bound HdrED in Methanosarcina species. In methanotrophs and methyltrophs methane is oxidized to form formaldehyde, which is at the diverging point for further oxidation to CO2 for energy source and assimilation for biosynthesis. There are three pathways that convert formaldehyde to C2 or C3 compounds: serine pathway, ribulose monophosphate pathway, and xylulose monophosphate pathway. The first two pathways are found in prokaryotes and the third is found in yeast. As a special case of methylotrophs, various amines can be used as carbon sources in trimethylamine metabolism.

[Serine biosynthesis, glycerate-3P => serine (module M00020, complete in this genome)]
1. 3-Phospho-D-glycerate => 3-Phosphonooxypyruvate. 3-Phospho-D-glycerate + NAD+ <=> 3-Phosphonooxypyruvate + NADH + H+ (R01513, EC 1.1.1.95). Catalysed by D-3-phosphoglycerate dehydrogenase / 2-oxoglutarate reductase: serA (PA0316).
2. 3-Phosphonooxypyruvate => O-Phospho-L-serine. O-Phospho-L-serine + 2-Oxoglutarate <=> 3-Phosphonooxypyruvate + L-Glutamate (R04173, EC 2.6.1.52). Catalysed by phosphoserine aminotransferase: serC (PA3167).
3. O-Phospho-L-serine => L-Serine. O-Phospho-L-serine + H2O <=> L-Serine + Orthophosphate (R00582, EC 3.1.3.3). Catalysed by phosphoserine phosphatase: PA4960; phosphoserine / homoserine phosphotransferase: thrH (PA1757).

[Formaldehyde assimilation, serine pathway (module M00346, partly present)]
1. Glycine => L-Serine. 5,10-Methylenetetrahydrofolate + Glycine + H2O <=> Tetrahydrofolate + L-Serine (R00945, EC 2.1.2.1). Catalysed by glycine hydroxymethyltransferase: glyA2 (PA2444), glyA1 (PA5415), glyA3 (PA4602).
2. L-Serine => Hydroxypyruvate. Reaction R00588. No gene is listed for this step.
3. Hydroxypyruvate => D-Glycerate. D-Glycerate + NAD+ <=> Hydroxypyruvate + NADH + H+ (R01388, EC 1.1.1.29). Catalysed by glycerate dehydrogenase: hprA (PA4626).
4. D-Glycerate => 2-Phospho-D-glycerate. D-Glycerate + ATP <=> 2-Phospho-D-glycerate + ADP (R08572, EC 2.7.1.165). Catalysed by glycerate 2-kinase: PA1499.
5. 2-Phospho-D-glycerate <=> Phosphoenolpyruvate. 2-Phospho-D-glycerate <=> Phosphoenolpyruvate + H2O (R00658, EC 4.2.1.11). Catalysed by enolase 1/2/3: eno (PA3635).
6. Phosphoenolpyruvate => Oxaloacetate. Orthophosphate + Oxaloacetate <=> H2O + Phosphoenolpyruvate + CO2 (R00345, EC 4.1.1.31). Catalysed by phosphoenolpyruvate carboxylase: ppc (PA3687).
7. Oxaloacetate => (S)-Malate. Reaction R00342. No gene is listed for this step.
8. (S)-Malate => L-Malyl-CoA. Reaction R01256. No gene is listed for this step.
9. L-Malyl-CoA => Glyoxylate. Reaction R00473. No gene is listed for this step.
10. Glyoxylate => Glycine. Reaction R00588. No gene is listed for this step.

[Formaldehyde assimilation, xylulose monophosphate pathway (module M00344, partly present)]
1. Formaldehyde => Glycerone. Reaction R01440. No gene is listed for this step.
2. Glycerone => Glycerone phosphate. Reaction R01011. No gene is listed for this step.
3. Glycerone phosphate <=> D-Fructose 1,6-bisphosphate. D-Fructose 1,6-bisphosphate <=> Glycerone phosphate + D-Glyceraldehyde 3-phosphate (R01068, EC 4.1.2.13). Catalysed by fructose-bisphosphate aldolase, class II: fda (PA0555).
4. D-Fructose 1,6-bisphosphate => D-Fructose 6-phosphate. D-Fructose 1,6-bisphosphate + H2O <=> D-Fructose 6-phosphate + Orthophosphate (R00762, EC 3.1.3.11). Catalysed by fructose-1,6-bisphosphatase I: fbp (PA5110).

[Further reactions]
Acetate <=> Acetyl phosphate. ATP + Acetate <=> ADP + Acetyl phosphate (R00315, EC 2.7.2.1). Catalysed by acetate kinase: ackA (PA0836).
Acetyl phosphate <=> Acetyl-CoA. Acetyl-CoA + Orthophosphate <=> CoA + Acetyl phosphate (R00230, EC 2.3.1.8). Catalysed by phosphate acetyltransferase: pta (PA0835).
Acetate <=> Acetyl-CoA. ATP + Acetate + CoA <=> AMP + Diphosphate + Acetyl-CoA (R00235, EC 6.2.1.1). Catalysed by acetyl-CoA synthetase: acsA (PA0887), acsB (PA4733), PA2555.
L-Serine => 5,10-Methylenetetrahydromethanopterin. L-Serine + 5,6,7,8-Tetrahydromethanopterin <=> 5,10-Methylenetetrahydromethanopterin + Glycine + H2O (R09099, EC 2.1.2.1). Catalysed by glycine hydroxymethyltransferase: glyA2, glyA1, glyA3.
2-Phospho-D-glycerate <=> 3-Phospho-D-glycerate (R01518, EC 5.4.2.12). Catalysed by 2,3-bisphosphoglycerate-independent phosphoglycerate mutase: pgm (PA5131).
Formate => CO2. Formate + NAD+ <=> H+ + CO2 + NADH (R00519, EC 1.17.1.9). Catalysed by formate dehydrogenase major subunit: fdnG (PA4812); formate dehydrogenase iron-sulfur subunit: fdnH (PA4811); formate dehydrogenase subunit gamma: fdnI (PA4810).
Pyruvate => Phosphoenolpyruvate. ATP + Pyruvate + H2O <=> AMP + Phosphoenolpyruvate + Orthophosphate (R00199, EC 2.7.9.2). Catalysed by pyruvate, water dikinase: ppsA (PA1770).
Formaldehyde => Formate. Formaldehyde + NAD+ + H2O <=> Formate + NADH + H+ (R00604, EC 1.2.1.46). Catalysed by glutathione-independent formaldehyde dehydrogenase: fdhA (PA5421).
S-(Hydroxymethyl)glutathione => S-Formylglutathione. S-(Hydroxymethyl)glutathione + NAD+ <=> S-Formylglutathione + NADH + H+ (R06983, EC 1.1.1.284). Catalysed by S-(hydroxymethyl)glutathione dehydrogenase / alcohol dehydrogenase: adhC (PA3629).
S-Formylglutathione => Formate. S-Formylglutathione + H2O <=> Formate + Glutathione (R00527, EC 3.1.2.12). Catalysed by S-formylglutathione hydrolase: PA3628.

[Modules complete in this genome]
Serine biosynthesis, glycerate-3P => serine (M00020)
